One subsystem of blankName (saracardoso/Metabolic_Models), a genome-scale metabolic model of Homo sapiens: 40 reactions and 25 genes.

1. MAR00859, EC 2.4.1.206
   LacCer pool + UDP-N-acetylglucosamine => H+ + lc3Cer + UDP  (cytosol)
   Genes: B3GNT5

2. MAR00860, EC 2.4.1.86
   lc3Cer + UDP-galactose => H+ + lc4Cer + UDP  (cytosol)
   Genes: B3GALT2 or B3GALT1 or B3GALT5 Closed in the default model.

3. MAR00864, EC 2.4.1.69
   GDP-L-fucose + lc4Cer => GDP + H+ + IV2Fuc-Lc4Cer  (cytosol)
   Genes: FUT1 or FUT2 Closed in the default model.

4. MAR00867, EC 2.4.1.40
   IV2Fuc-Lc4Cer + UDP-N-acetyl-D-galactosamine => H+ + type I A glycolipid + UDP  (cytosol)
   Genes: ABO Closed in the default model.

5. MAR00870, EC 2.4.1.65
   GDP-L-fucose + type I A glycolipid => fucacgalfucgalacglcgalgluside heparan sulfate + GDP + H+  (cytosol)
   Genes: FUT5 or FUT6 or FUT3 Closed in the default model.

6. MAR00868, EC 2.4.1.37
   IV2Fuc-Lc4Cer + UDP-galactose => H+ + type I B glycolipid + UDP  (cytosol)
   Genes: ABO Closed in the default model.

7. MAR00865, EC 2.4.1.87
   lc4Cer + UDP-galactose => G00038 + H+ + UDP  (cytosol)
   Genes: GBGT1 Closed in the default model.

8. MAR00866, EC 2.4.1.69
   G00038 + GDP-L-fucose => GDP + H+ + type I B glycolipid  (cytosol)
   Genes: FUT1 or FUT2 Closed in the default model.

9. MAR00875, EC 2.4.1.-
   lc3Cer + UDP-galactose => H+ + paragloboside + UDP  (cytosol)
   Genes: B4GALT1 or B4GALT2 or B4GALT4 or B4GALT3

10. MAR00876, EC 2.4.99.10
   CMP-N-acetylneuraminate + paragloboside => CMP + H+ + sialyl-3-paragloboside  (cytosol)
   Genes: ST3GAL6 Closed in the default model.

11. MAR00877, EC 2.4.99.8
   CMP-N-acetylneuraminate + sialyl-3-paragloboside => 3,8-LD1 + CMP + H+  (cytosol)
   Genes: ST8SIA1 Closed in the default model.

12. MAR00878, EC 2.4.1.152, 2.4.1.-
   GDP-L-fucose + sialyl-3-paragloboside => GDP + H+ + IV3NeuAc,III3Fuc-nLc4Cer  (cytosol)
   Genes: FUT9 or FUT7 or FUT4 Closed in the default model.

13. MAR00883, EC 2.4.1.69
   GDP-L-fucose + paragloboside => GDP + H+ + IV2Fuc-nLc4Cer  (cytosol)
   Genes: FUT1 or FUT2 Closed in the default model.

14. MAR00884, EC 2.4.1.40
   IV2Fuc-nLc4Cer + UDP-N-acetyl-D-galactosamine => H+ + type II A antigen + UDP  (cytosol)
   Genes: ABO Closed in the default model.

15. MAR00885, EC 2.4.1.-
   type II A antigen + UDP-galactose => G00057 + H+ + UDP  (cytosol) Closed in the default model.

16. MAR00886, EC 2.4.1.69
   G00057 + GDP-L-fucose => GDP + H+ + type III H glycolipid  (cytosol)
   Genes: FUT1 or FUT2 Closed in the default model.

17. MAR00887, EC 2.4.1.40
   type III H glycolipid + UDP-N-acetyl-D-galactosamine => H+ + type III A glycolipid + UDP  (cytosol)
   Genes: ABO Closed in the default model.

18. MAR00889, EC 2.4.1.149, 2.4.1.-
   paragloboside + UDP-N-acetylglucosamine => H+ + nLc5Cer + UDP  (cytosol)
   Genes: B3GNT2 or B4GAT1 or B3GNT4 or B3GNT3

19. MAR00890, EC 2.4.1.-
   nLc5Cer + UDP-galactose => H+ + nLc6Cer + UDP  (cytosol)
   Genes: B4GALT1 or B4GALT2 or B4GALT4 or B4GALT3

20. MAR00891, EC 2.4.1.149, 2.4.1.-
   nLc6Cer + UDP-N-acetylglucosamine => H+ + nLc7Cer + UDP  (cytosol)
   Genes: B3GNT2 or B4GAT1 or B3GNT4 or B3GNT3 Closed in the default model.

21. MAR00892, EC 2.4.1.-
   nLc7Cer + UDP-galactose => H+ + nLc8Cer + UDP  (cytosol)
   Genes: B3GNT3 Closed in the default model.

22. MAR00893, EC 2.4.1.152, 2.4.1.65, 2.4.1.-
   GDP-L-fucose + nLc8Cer => G00084 + GDP + H+  (cytosol)
   Genes: FUT5 or FUT6 or FUT3 or FUT9 or FUT4 Closed in the default model.

23. MAR00894, EC 2.4.1.152, 2.4.1.65, 2.4.1.-
   G00084 + GDP-L-fucose => G00085 + GDP + H+  (cytosol)
   Genes: FUT5 or FUT6 or FUT3 or FUT9 or FUT4 Closed in the default model.

24. MAR00895, EC 2.4.1.152, 2.4.1.65, 2.4.1.-
   G00085 + GDP-L-fucose => G00086 + GDP + H+  (cytosol)
   Genes: FUT5 or FUT6 or FUT3 or FUT9 or FUT4 Closed in the default model.

25. MAR00898, EC 2.4.1.69
   GDP-L-fucose + nLc6Cer => GDP + H+ + VI2Fuc-nLc6  (cytosol)
   Genes: FUT1 or FUT2 Closed in the default model.

26. MAR00899, EC 2.4.1.152, 2.4.1.65, 2.4.1.-
   GDP-L-fucose + VI2Fuc-nLc6 => G00081 + GDP + H+  (cytosol)
   Genes: FUT5 or FUT6 or FUT3 or FUT9 or FUT4 Closed in the default model.

27. MAR00900, EC 2.4.1.152, 2.4.1.65, 2.4.1.-
   G00081 + GDP-L-fucose => G00082 + GDP + H+  (cytosol)
   Genes: FUT5 or FUT6 or FUT3 or FUT9 or FUT4 Closed in the default model.

28. MAR00901, EC 2.4.1.37
   UDP-galactose + VI2Fuc-nLc6 => G00083 + H+ + UDP  (cytosol)
   Genes: ABO Closed in the default model.

29. MAR00902, EC 2.4.1.40
   UDP-N-acetyl-D-galactosamine + VI2Fuc-nLc6 => G00072 + H+ + UDP  (cytosol)
   Genes: ABO Closed in the default model.

30. MAR00903, EC 2.4.1.-
   G00072 + UDP-galactose => G00073 + H+ + UDP  (cytosol) Closed in the default model.

31. MAR00904, EC 2.4.1.69
   G00073 + GDP-L-fucose => G00074 + GDP + H+  (cytosol)
   Genes: FUT1 or FUT2 Closed in the default model.

32. MAR00905, EC 2.4.1.40
   G00074 + UDP-N-acetyl-D-galactosamine => H+ + type IIIAb + UDP  (cytosol)
   Genes: ABO Closed in the default model.

33. MAR00906, EC 2.4.1.150
   nLc6Cer + UDP-N-acetylglucosamine => G00077 + H+ + UDP  (cytosol)
   Genes: GCNT2

34. MAR00907, EC 2.4.1.-
   G00077 + UDP-galactose => H+ + iso-nLc8Cer + UDP  (cytosol)

35. MAR00908, EC 2.4.1.69
   GDP-L-fucose + iso-nLc8Cer => GDP + H+ + monofucosyllactoisooctaosylceramide  (cytosol)
   Genes: FUT1 or FUT2

36. MAR00909, EC 2.4.1.69
   GDP-L-fucose + monofucosyllactoisooctaosylceramide => G00079 + GDP + H+  (cytosol)
   Genes: FUT1 or FUT2

37. MAR00910, EC 2.4.99.10
   CMP-N-acetylneuraminate + nLc6Cer => CMP + H+ + VI3NeuAc-nLc6Cer  (cytosol)
   Genes: ST3GAL6 Closed in the default model.

38. MAR00911, EC 2.4.1.152, 2.4.1.65, 2.4.1.-
   GDP-L-fucose + nLc6Cer => GDP + H+ + III3Fuc-nLc6Cer  (cytosol)
   Genes: FUT5 or FUT6 or FUT3 or FUT9 or FUT4 Closed in the default model.

39. MAR00873, EC 2.4.1.65
   G00040 + GDP + H+ => GDP-L-fucose + type I B glycolipid  (cytosol)
   Genes: FUT5 or FUT6 or FUT3 Closed in the default model.

40. MAR00912, EC 2.4.1.23
   sphingosine + UDP-galactose <=> H+ + psychosine + UDP  (cytosol)

Genes: B3GNT5, B3GALT2, B3GALT1, B3GALT5, FUT1, FUT2, GBGT1, ABO, FUT5, FUT6, FUT3, B4GALT1, B4GALT2, B4GALT4, B4GALT3, ST3GAL6, ST8SIA1, FUT9, FUT7, FUT4, B3GNT2, B4GAT1, B3GNT4, B3GNT3, GCNT2

Subsystem: Glycosphingolipid biosynthesis-lacto and neolacto series